Metabolic pathways - Meriones unguiculatus (Mongolian gerbil) (part 14 of 15)
KEGG pathway mun01100
Organism: Meriones unguiculatus (Mongolian gerbil) (Eukaryotes > Animals > Mammals > Rodents)
Genes are placed on KEGG's reference pathway by orthology. The organism may not use every step.

## Further reactions
* Protein N6-methyl-L-lysine <=> Protein N6,N6-dimethyl-L-lysine. S-Adenosyl-L-methionine + Protein N6-methyl-L-lysine <=> S-Adenosyl-L-homocysteine + Protein N6,N6-dimethyl-L-lysine (R04866, EC 2.1.1.354, 2.1.1.355, 2.1.1.356, 2.1.1.357, 2.1.1.359, 2.1.1.360, 2.1.1.362, 2.1.1.370, 2.1.1.371, 2.1.1.60). Catalysed by [histone H3]-lysine4 N-trimethyltransferase ASH1L: Ash1l; [histone H3]-lysine4 N-trimethyltransferase MLL1: Kmt2a; [histone H3]-lysine4 N-trimethyltransferase MLL2: Kmt2d; [histone H3]-lysine4 N-trimethyltransferase MLL3: Kmt2c; [histone H3]-lysine4 N-trimethyltransferase MLL5: Kmt2e; [histone H3]-lysine9 N-trimethyltransferase SUV39H: Suv39h2, Suv39h1; [histone H3]-lysine9 N-trimethyltransferase EHMT: Ehmt2, Ehmt1; [histone H3]-lysine4 N-trimethyltransferase SETD1: Setd1b, Setd1a; [histone H3]-lysine36 N-trimethyltransferase: Setd2; [histone H3]-lysine36 N-dimethyltransferase NSD2: Nsd2; [histone H3]-lysine4 N-dimethyltransferase / [histone H3]-lysine27 N-dimethyltransferase: Nsd3; [histone H3]-lysine4/36 N-trimethyltransferase SMYD: Smyd2, Smyd3, Smyd1; [histone H3]-lysine79 N-trimethyltransferase: Dot1l; [histone H4]-N-methyl-L-lysine20 N-methyltransferase: Kmt5b (110547082), Kmt5c (110561067); [histone H3]-lysine27 N-trimethyltransferase EZH2: Ezh2; [histone H3]-lysine9 N-trimethyltransferase PRDM2: Prdm2; [histone H3]-lysine36 N-dimethyltransferase SETMAR: 110552137; [histone H3]-lysine4 N-trimethyltransferase MLL4: Kmt2b; [histone H3]-lysine36 N-dimethyltransferase NSD1: Nsd1; [histone H3]-lysine27 N-trimethyltransferase EZH1: Ezh1; calmodulin-lysine N-methyltransferase: Camkmt; [histone H3]-lysine4 N-trimethyltransferase PRDM7/9: Prdm9.
* Protein N6,N6-dimethyl-L-lysine <=> Protein N6,N6,N6-trimethyl-L-lysine. S-Adenosyl-L-methionine + Protein N6,N6-dimethyl-L-lysine <=> S-Adenosyl-L-homocysteine + Protein N6,N6,N6-trimethyl-L-lysine (R04867, EC 2.1.1.354, 2.1.1.355, 2.1.1.356, 2.1.1.359, 2.1.1.360, 2.1.1.366, 2.1.1.60). Catalysed by [histone H3]-lysine4 N-trimethyltransferase ASH1L: Ash1l; [histone H3]-lysine4 N-trimethyltransferase MLL1: Kmt2a; [histone H3]-lysine4 N-trimethyltransferase MLL2: Kmt2d; [histone H3]-lysine4 N-trimethyltransferase MLL3: Kmt2c; [histone H3]-lysine4 N-trimethyltransferase MLL5: Kmt2e; [histone H3]-lysine9 N-trimethyltransferase SUV39H: Suv39h2, Suv39h1; [histone H3]-lysine9 N-trimethyltransferase EHMT: Ehmt2, Ehmt1; [histone H3]-N6,N6-dimethyl-lysine9 N-methyltransferase: Setdb1 (110560774); [histone H3]-lysine4 N-trimethyltransferase SETD1: Setd1b, Setd1a; [histone H3]-lysine36 N-trimethyltransferase: Setd2; [histone H3]-lysine36 N-dimethyltransferase NSD2: Nsd2; [histone H3]-lysine4 N-dimethyltransferase / [histone H3]-lysine27 N-dimethyltransferase: Nsd3; [histone H3]-lysine4/36 N-trimethyltransferase SMYD: Smyd2, Smyd3, Smyd1; [histone H3]-lysine79 N-trimethyltransferase: Dot1l; [histone H3]-lysine27 N-trimethyltransferase EZH2: Ezh2; [histone H3]-lysine9 N-trimethyltransferase PRDM2: Prdm2; [histone H3]-lysine4 N-trimethyltransferase MLL4: Kmt2b; [histone H3]-lysine36 N-dimethyltransferase NSD1: Nsd1; [histone H3]-lysine27 N-trimethyltransferase EZH1: Ezh1; calmodulin-lysine N-methyltransferase: Camkmt; [histone H3]-lysine4 N-trimethyltransferase PRDM7/9: Prdm9.
* Glutaminyl-tRNA <=> L-Glutamyl-tRNA(Gln). Glutaminyl-tRNA + L-Glutamate + Orthophosphate + ADP <=> L-Glutamyl-tRNA(Gln) + L-Glutamine + ATP + H2O (R03905, EC 6.3.5.7). Catalysed by aspartyl-tRNA(Asn)/glutamyl-tRNA(Gln) amidotransferase subunit A: Qrsl1 (110548284); aspartyl-tRNA(Asn)/glutamyl-tRNA(Gln) amidotransferase subunit B: Gatb (110557868).
* Chondroitin <=> Dermatan (R04104, EC 5.1.3.19). Catalysed by chondroitin-glucuronate 5-epimerase: Dse (110557084), Dsel (110566662).
* 3-Hydroxyisovaleryl-CoA <=> 3-Methylcrotonyl-CoA. 3-Hydroxyisovaleryl-CoA <=> 3-Methylcrotonyl-CoA + H2O (R04137, EC 4.2.1.17). Catalysed by enoyl-CoA hydratase: Echs1; enoyl-CoA hydratase / 3-hydroxyacyl-CoA dehydrogenase / 3,2-trans-enoyl-CoA isomerase: Ehhadh; enoyl-CoA hydratase / long-chain 3-hydroxyacyl-CoA dehydrogenase: Hadha.
* 2-Acyl-1-alkyl-sn-glycero-3-phosphate <=> 1-Alkyl-2-acylglycerol. 2-Acyl-1-alkyl-sn-glycero-3-phosphate + H2O <=> 1-Alkyl-2-acylglycerol + Orthophosphate (R04162, EC 3.1.3.4). Catalysed by phospholipid phosphatase: Plpp2, Plpp3, Plpp1.
* Globoside <=> alpha-D-Galactosyl-(1->4)-beta-D-galactosyl-(1->4)-beta-D-glucosyl-(1<->1)-ceramide. alpha-D-Galactosyl-(1->4)-beta-D-galactosyl-(1->4)-beta-D-glucosyl-(1<->1)-ceramide + N-Acetyl-D-galactosamine <=> Globoside + H2O (R04184, EC 3.2.1.52). Catalysed by hexosaminidase: Hexa, Hexb.
* alpha-D-Galactosyl-(1->4)-beta-D-galactosyl-(1->4)-beta-D-glucosyl-(1<->1)-ceramide <=> Lactosylceramide. alpha-D-Galactosyl-(1->4)-beta-D-galactosyl-(1->4)-beta-D-glucosyl-(1<->1)-ceramide + H2O <=> D-Galactose + Lactosylceramide (R03618, EC 3.2.1.22). Catalysed by alpha-galactosidase: Gla.
* (2S,3S)-3-Hydroxy-2-methylbutanoyl-CoA <=> 2-Methylacetoacetyl-CoA. (2S,3S)-3-Hydroxy-2-methylbutanoyl-CoA + NAD+ <=> 2-Methylacetoacetyl-CoA + NADH + H+ (R04203, EC 1.1.1.178, 1.1.1.35). Catalysed by 3-hydroxyacyl-CoA dehydrogenase: Hadh; enoyl-CoA hydratase / 3-hydroxyacyl-CoA dehydrogenase / 3,2-trans-enoyl-CoA isomerase: Ehhadh; 3-hydroxyacyl-CoA dehydrogenase / 3-hydroxy-2-methylbutyryl-CoA dehydrogenase: Hsd17b10 (110540816).
* (2S,3S)-3-Hydroxy-2-methylbutanoyl-CoA <=> 2-Methylbut-2-enoyl-CoA. (2S,3S)-3-Hydroxy-2-methylbutanoyl-CoA <=> 2-Methylbut-2-enoyl-CoA + H2O (R04204, EC 4.2.1.17). Catalysed by enoyl-CoA hydratase: Echs1; enoyl-CoA hydratase / 3-hydroxyacyl-CoA dehydrogenase / 3,2-trans-enoyl-CoA isomerase: Ehhadh; enoyl-CoA hydratase / long-chain 3-hydroxyacyl-CoA dehydrogenase: Hadha.
* 2-Methylbut-2-enoyl-CoA <=> (S)-2-Methylbutanoyl-CoA. (S)-2-Methylbutanoyl-CoA + Acceptor <=> 2-Methylbut-2-enoyl-CoA + Reduced acceptor (R03172, EC 1.3.8.1, 1.3.8.5, 1.3.8.7). Catalysed by butyryl-CoA dehydrogenase: Acads; acyl-CoA dehydrogenase: Acadm; short-chain 2-methylacyl-CoA dehydrogenase: Acadsb.
* 2-Aminoethylphosphonate <=> CMP-2-aminoethylphosphonate. CTP + 2-Aminoethylphosphonate <=> Diphosphate + CMP-2-aminoethylphosphonate (R04247, EC 2.7.7.14). Catalysed by ethanolamine-phosphate cytidylyltransferase: Pcyt2.
* CMP-2-aminoethylphosphonate <=> Diacylglyceryl-2-aminoethylphosphonate. CMP-2-aminoethylphosphonate + 1,2-Diacyl-sn-glycerol <=> CMP + Diacylglyceryl-2-aminoethylphosphonate (R04920, EC 2.7.8.1). Catalysed by ethanolaminephosphotransferase: Selenoi; choline/ethanolamine phosphotransferase: Cept1.
* trans-3-Hydroxy-L-proline <=> 1-Pyrroline-2-carboxylate. trans-3-Hydroxy-L-proline <=> 1-Pyrroline-2-carboxylate + H2O (R04374, EC 4.2.1.77). Catalysed by trans-L-3-hydroxyproline dehydratase: L3hypdh (110553551).
* 1-(1-Alkenyl)-sn-glycero-3-phosphoethanolamine <=> O-1-Alk-1-enyl-2-acyl-sn-glycero-3-phosphoethanolamine. Acyl-CoA + 1-(1-Alkenyl)-sn-glycero-3-phosphoethanolamine <=> CoA + O-1-Alk-1-enyl-2-acyl-sn-glycero-3-phosphoethanolamine (R04413, EC 2.3.1.121). Catalysed by lysophospholipid acyltransferase: Lpcat4.
* O-1-Alk-1-enyl-2-acyl-sn-glycero-3-phosphoethanolamine <=> 1-Alkyl-2-acylglycerophosphoethanolamine. 1-Alkyl-2-acylglycerophosphoethanolamine + 2 Ferrocytochrome b5 + Oxygen + 2 H+ <=> O-1-Alk-1-enyl-2-acyl-sn-glycero-3-phosphoethanolamine + 2 Ferricytochrome b5 + 2 H2O (R04571, EC 1.14.19.77). Catalysed by plasmanylethanolamine desaturase: Peds1 (110548943).
* O-1-Alk-1-enyl-2-acyl-sn-glycero-3-phosphoethanolamine <=> 1-Alkenyl-2-acylglycerol. O-1-Alk-1-enyl-2-acyl-sn-glycero-3-phosphoethanolamine + CMP <=> 1-Alkenyl-2-acylglycerol + CDP-ethanolamine (R07384, EC 2.7.8.1). Catalysed by ethanolaminephosphotransferase: Selenoi; choline/ethanolamine phosphotransferase: Cept1.
* O-1-Alk-1-enyl-2-acyl-sn-glycero-3-phosphoethanolamine <=> 2-Acyl-1-(1-alkenyl)-sn-glycero-3-phosphate. O-1-Alk-1-enyl-2-acyl-sn-glycero-3-phosphoethanolamine + H2O <=> 2-Acyl-1-(1-alkenyl)-sn-glycero-3-phosphate + Ethanolamine (R07385, EC 3.1.4.4). Catalysed by phospholipase D1/2: Pld1, Pld2; phospholipase D3/4: Pld3, Pld4.
* Phosphatidylinositol-3,4,5-trisphosphate <=> 1-Phosphatidyl-D-myo-inositol 4,5-bisphosphate. Phosphatidylinositol-3,4,5-trisphosphate + H2O <=> 1-Phosphatidyl-D-myo-inositol 4,5-bisphosphate + Orthophosphate (R04513, EC 3.1.3.67). Catalysed by phosphatidylinositol-3,4,5-trisphosphate 3-phosphatase and dual-specificity protein phosphatase PTEN: Pten.
* Phosphatidylinositol-3,4,5-trisphosphate <=> 1-Phosphatidyl-D-myo-inositol 4,5-bisphosphate. ATP + 1-Phosphatidyl-D-myo-inositol 4,5-bisphosphate <=> ADP + Phosphatidylinositol-3,4,5-trisphosphate (R04545, EC 2.7.1.153). Catalysed by phosphatidylinositol-4,5-bisphosphate 3-kinase catalytic subunit alpha/beta/delta: Pik3cb (110548394), Pik3ca (110556252), Pik3cd (110565112); phosphatidylinositol-4,5-bisphosphate 3-kinase catalytic subunit gamma: Pik3cg (110565083).
* D-Galactosyl-N-acetyl-D-galactosaminyl-(N-acetylneuraminyl)-D-galactosyl-D-glucosylceramide <=> N-Acetyl-D-galactosaminyl-(N-acetylneuraminyl)-D-galactosyl-D-glucosylceramide. D-Galactosyl-N-acetyl-D-galactosaminyl-(N-acetylneuraminyl)-D-galactosyl-D-glucosylceramide + H2O <=> N-Acetyl-D-galactosaminyl-(N-acetylneuraminyl)-D-galactosyl-D-glucosylceramide + D-Galactose (R04633, EC 3.2.1.23). Catalysed by beta-galactosidase: Glb1.
* N-Acetyl-D-galactosaminyl-(N-acetylneuraminyl)-D-galactosyl-D-glucosylceramide <=> GM3. N-Acetyl-D-galactosaminyl-(N-acetylneuraminyl)-D-galactosyl-D-glucosylceramide + H2O <=> GM3 + N-Acetyl-D-galactosamine (R04586, EC 3.2.1.52). Catalysed by hexosaminidase: Hexa, Hexb.
* GM3 <=> Lactosylceramide. Lactosylceramide + N-Acetylneuraminate <=> GM3 + H2O (R03491, EC 3.2.1.18). Catalysed by sialidase-1: Neu1; sialidase-2/3/4: Neu4, Neu2, Neu3.
* 17alpha,21-Dihydroxy-5beta-pregnane-3,11,20-trione <=> Cortisone. 17alpha,21-Dihydroxy-5beta-pregnane-3,11,20-trione + NADP+ <=> Cortisone + NADPH + H+ (R02893, EC 1.3.1.3). Catalysed by 3-oxo-5-beta-steroid 4-dehydrogenase: Akr1d1.
* Dihydrocortisol <=> Cortisol. Dihydrocortisol + NADP+ <=> Cortisol + NADPH + H+ (R02841, EC 1.3.1.3). Catalysed by 3-oxo-5-beta-steroid 4-dehydrogenase: Akr1d1.
* 21-Deoxycortisol <=> 11beta-Hydroxyprogesterone. 21-Deoxycortisol + [Oxidized NADPH---hemoprotein reductase] + H2O <=> 11beta-Hydroxyprogesterone + [Reduced NADPH---hemoprotein reductase] + Oxygen (R04852, EC 1.14.14.19). Catalysed by steroid 17alpha-monooxygenase / 17alpha-hydroxyprogesterone deacetylase: 110556807.
* 5-Hydroxyindoleacetaldehyde <=> 5-Hydroxyindoleacetate. 5-Hydroxyindoleacetaldehyde + NAD+ + H2O <=> 5-Hydroxyindoleacetate + H+ + NADH (R04903, EC 1.2.1.3). Catalysed by aldehyde dehydrogenase (NAD+): Aldh3a2, Aldh2, Aldh16a1, Aldh1b1; aldehyde dehydrogenase family 9 member A1: Aldh9a1; aldehyde dehydrogenase family 7 member A1: Aldh7a1.
* 5-Hydroxyindoleacetaldehyde <=> 5-Hydroxyindoleacetate. 5-Hydroxyindoleacetaldehyde + Oxygen + H2O <=> 5-Hydroxyindoleacetate + Hydrogen peroxide (R04904, EC 1.2.3.1). Catalysed by aldehyde oxidase: 110559600, 110559602, 110559604, 110559605.
* 5-Hydroxykynurenamine <=> 4,6-Dihydroxyquinoline. 5-Hydroxykynurenamine + H2O + Oxygen <=> 4,6-Dihydroxyquinoline + Ammonia + Hydrogen peroxide + H2O (R04908, EC 1.4.3.4). Catalysed by monoamine oxidase: Maoa, Maob.
* 5-Hydroxykynurenamine <=> 5-Hydroxykynurenine. 5-Hydroxykynurenamine + CO2 <=> 5-Hydroxykynurenine (R04909, EC 4.1.1.28). Catalysed by aromatic-L-amino-acid/L-tryptophan decarboxylase: Ddc.
* Se-Methyl-L-selenocysteine <=> Methaneselenol. Se-Methyl-L-selenocysteine + H2O <=> Pyruvate + Ammonia + Methaneselenol (R09366, EC 4.4.1.1, 4.4.1.13). Catalysed by kynurenine---oxoglutarate transaminase / cysteine-S-conjugate beta-lyase / glutamine---phenylpyruvate transaminase: Kyat3, Kyat1; cystathionine gamma-lyase: Cth.
* L-Selenocystathionine <=> Selenohomocysteine. L-Selenocystathionine + H2O <=> Selenohomocysteine + Ammonia + Pyruvate (R04941, EC 4.4.1.13). Catalysed by kynurenine---oxoglutarate transaminase / cysteine-S-conjugate beta-lyase / glutamine---phenylpyruvate transaminase: Kyat3, Kyat1.
* Selenohomocysteine <=> L-Selenomethionine. Selenohomocysteine + 5-Methyltetrahydropteroyltri-L-glutamate <=> L-Selenomethionine + Tetrahydropteroyltri-L-glutamate (R09365, EC 2.1.1.13). Catalysed by 5-methyltetrahydrofolate--homocysteine methyltransferase: Mtr.
* L-Selenomethionine <=> Methaneselenol. L-Selenomethionine + H2O <=> Methaneselenol + Ammonia + 2-Oxobutanoate (R04770, EC 4.4.1.1). Catalysed by cystathionine gamma-lyase: Cth.
* L-Selenomethionine <=> Selenomethionyl-tRNA(Met). ATP + L-Selenomethionine + tRNA(Met) <=> AMP + Diphosphate + Selenomethionyl-tRNA(Met) (R04773, EC 6.1.1.10). Catalysed by methionyl-tRNA synthetase: Mars2 (110551644), Mars1 (110561428).
* D-Urobilinogen <=> Bilirubin beta-diglucuronide. Bilirubin beta-diglucuronide + 2 H2O + 3 Reduced acceptor <=> D-Urobilinogen + 2 D-Glucuronate + 3 Acceptor (R04979, EC 3.2.1.31). Catalysed by beta-glucuronidase: Gusb.
* GA1 <=> GA2. GA1 + H2O <=> GA2 + D-Galactose (R05112, EC 3.2.1.23). Catalysed by beta-galactosidase: Glb1.
* GA2 <=> Lactosylceramide. GA2 + H2O <=> Lactosylceramide + N-Acetyl-D-galactosamine (R03492, EC 3.2.1.52). Catalysed by hexosaminidase: Hexa, Hexb.
* trans-3-Chloroacrylic acid <=> trans-3-Chloroallyl aldehyde. trans-3-Chloroallyl aldehyde + H2O <=> trans-3-Chloroacrylic acid + 2 H+ (R05237, EC 1.2.1.3). Catalysed by aldehyde dehydrogenase (NAD+): Aldh3a2, Aldh2, Aldh16a1, Aldh1b1.
* trans-3-Chloroallyl aldehyde <=> trans-3-Chloro-2-propene-1-ol. trans-3-Chloro-2-propene-1-ol + NAD+ <=> trans-3-Chloroallyl aldehyde + NADH + H+ (R05233, EC 1.1.1.1). Catalysed by S-(hydroxymethyl)glutathione dehydrogenase / alcohol dehydrogenase: Adh5.
* cis-3-Chloroacrylic acid <=> cis-3-Chloroallyl aldehyde. cis-3-Chloroallyl aldehyde + H2O <=> cis-3-Chloroacrylic acid + 2 H+ (R05238, EC 1.2.1.3). Catalysed by aldehyde dehydrogenase (NAD+): Aldh3a2, Aldh2, Aldh16a1, Aldh1b1.
* cis-3-Chloroallyl aldehyde <=> cis-3-Chloro-2-propene-1-ol. cis-3-Chloro-2-propene-1-ol + NAD+ <=> cis-3-Chloroallyl aldehyde + NADH + H+ (R05234, EC 1.1.1.1). Catalysed by S-(hydroxymethyl)glutathione dehydrogenase / alcohol dehydrogenase: Adh5.
* Chloroacetic acid <=> Chloroacetaldehyde. Chloroacetaldehyde + NAD+ + H2O <=> Chloroacetic acid + NADH + H+ (R05286, EC 1.2.1.3). Catalysed by aldehyde dehydrogenase (NAD+): Aldh3a2, Aldh2, Aldh16a1, Aldh1b1.
* cis-2-Chloro-4-carboxymethylenebut-2-en-1,4-olide <=> 2-Chloromaleylacetate. cis-2-Chloro-4-carboxymethylenebut-2-en-1,4-olide + H2O <=> 2-Chloromaleylacetate (R05511, EC 3.1.1.45). Catalysed by carboxymethylenebutenolidase: Cmbl.
* Reduced riboflavin <=> Riboflavin. Reduced riboflavin + NADP+ <=> Riboflavin + NADPH + H+ (R05707, EC 1.5.1.30). Catalysed by biliverdin reductase / flavin reductase: Blvrb.
* 1-Phosphatidyl-1D-myo-inositol 3,5-bisphosphate <=> 1-Phosphatidyl-1D-myo-inositol 3-phosphate. ATP + 1-Phosphatidyl-1D-myo-inositol 3-phosphate <=> ADP + 1-Phosphatidyl-1D-myo-inositol 3,5-bisphosphate (R05802, EC 2.7.1.150). Catalysed by 1-phosphatidylinositol-3-phosphate 5-kinase: Pikfyve (110563117).
* GT1aalpha <=> GD1a. CMP-N-acetylneuraminate + GD1a <=> CMP + GT1aalpha (R05945). Catalysed by N-acetylgalactosaminide alpha-2,6-sialyltransferase (sialyltransferase 7F): St6galnac6 (110562719).
* GQ1balpha <=> GT1b. CMP-N-acetylneuraminate + GT1b <=> CMP + GQ1balpha (R05951). Catalysed by N-acetylgalactosaminide alpha-2,6-sialyltransferase (sialyltransferase 7F): St6galnac6.
* GD1a <=> GM1b. CMP-N-acetylneuraminate + GM1b <=> CMP + GD1a (R05959, EC 2.4.3.7). Catalysed by N-acetylgalactosaminide alpha-2,6-sialyltransferase (sialyltransferase 7C): St6galnac3; N-acetylgalactosaminide alpha-2,6-sialyltransferase (sialyltransferase 7D): St6galnac4; N-acetylgalactosaminide alpha-2,6-sialyltransferase (sialyltransferase 7E): St6galnac5 (110557426); N-acetylgalactosaminide alpha-2,6-sialyltransferase (sialyltransferase 7F): St6galnac6.
* Forssman antigen <=> Globoside. UDP-N-acetyl-D-galactosamine + Globoside <=> UDP + Forssman antigen (R05965, EC 2.4.1.88). Catalysed by globoside alpha-N-acetylgalactosaminyltransferase: Gbgt1.
* Forssman antigen <=> Globoside. H2O + Forssman antigen <=> N-Acetyl-D-galactosamine + Globoside (R05966, EC 3.2.1.49). Catalysed by alpha-N-acetylgalactosaminidase: Naga (110554096).
* Globo-H <=> Galactosylgloboside. GDP-L-fucose + Galactosylgloboside <=> GDP + Globo-H (R05968, EC 2.4.1.69). Catalysed by galactoside 2-L-fucosyltransferase 1/2: 110550459, 110550494, Fut1.
* Sialyl-3-paragloboside <=> IV3NeuAc,III3Fuc-nLc4Cer. GDP-L-fucose + Sialyl-3-paragloboside <=> GDP + IV3NeuAc,III3Fuc-nLc4Cer (R06075, EC 2.4.1.-). Catalysed by galactoside alpha-1,3-fucosyltransferase 4: Fut4; galactoside alpha-1,3-fucosyltransferase 7: Fut7 (110557024).
* Type IA glycolipid <=> IV2Fuc-Lc4Cer. UDP-N-acetyl-D-galactosamine + IV2Fuc-Lc4Cer <=> UDP + Type IA glycolipid (R06167, EC 2.4.1.40). Catalysed by histo-blood group ABO system transferase: 110544720, 132655966.
* L-Allothreonine <=> Glycine. L-Allothreonine <=> Glycine + Acetaldehyde (R06171, EC 4.1.2.48). Catalysed by threonine aldolase: 110550326.
* Type II A antigen <=> IV2Fuc-nLc4Cer. UDP-N-acetyl-D-galactosamine + IV2Fuc-nLc4Cer <=> UDP + Type II A antigen (R06187, EC 2.4.1.40). Catalysed by histo-blood group ABO system transferase: 110544720, 132655966.
* Gal-TypeIIA glycolipid <=> Type IIIH glycolipid. GDP-L-fucose + Gal-TypeIIA glycolipid <=> GDP + Type IIIH glycolipid (R06031, EC 2.4.1.69). Catalysed by galactoside 2-L-fucosyltransferase 1/2: 110550459, 110550494, Fut1.
* Type IIIH glycolipid <=> Type IIIA glycolipid. UDP-N-acetyl-D-galactosamine + Type IIIH glycolipid <=> UDP + Type IIIA glycolipid (R06197, EC 2.4.1.40). Catalysed by histo-blood group ABO system transferase: 110544720, 132655966.
* 20-HETE <=> Arachidonate. Arachidonate + [Reduced NADPH---hemoprotein reductase] + Oxygen <=> 20-HETE + [Oxidized NADPH---hemoprotein reductase] + H2O (R07041, EC 1.14.14.80). Catalysed by long-chain fatty acid omega-monooxygenase: 110546454; long-chain fatty acid omega-monooxygenase: 110539795, 110539797, 110541278, 110550763.
* 11H-14,15-EETA <=> 15(S)-HPETE. 15(S)-HPETE <=> 11H-14,15-EETA (R07043, EC 1.14.14.1). Catalysed by cytochrome P450 family 2 subfamily C: 110540047, 110540048, 110540049, 110540723, 110541031, 110541449, 110546312, 110552973, 110554760; cytochrome P450 family 2 subfamily J: 110560670, 110560674, 110560675, 110562464, 110562465, 110562466, 110562514.
* 15(S)-HPETE <=> Arachidonate. Arachidonate + Oxygen <=> 15(S)-HPETE (R01593, EC 1.13.11.33). Catalysed by arachidonate 15-lipoxygenase: Alox15; arachidonate 15-lipoxygenase (second type) / 8-lipoxygenase (S-type): Alox15b.
* 15(S)-HPETE <=> (15S)-15-Hydroxy-5,8,11-cis-13-trans-eicosatetraenoate. 2 Glutathione + 15(S)-HPETE <=> Glutathione disulfide + (15S)-15-Hydroxy-5,8,11-cis-13-trans-eicosatetraenoate + H2O (R07035, EC 1.11.1.12). Catalysed by phospholipid-hydroperoxide glutathione peroxidase: Gpx4.
* 15(S)-HPETE <=> 15H-11,12-EETA (R07042, EC 1.14.14.1). Catalysed by cytochrome P450 family 2 subfamily C: 110540047, 110540048, 110540049, 110540723, 110541031, 110541449, 110546312, 110552973, 110554760; cytochrome P450 family 2 subfamily J: 110560670, 110560674, 110560675, 110562464, 110562465, 110562466, 110562514.
* 15H-11,12-EETA <=> 11,12,15-THETA. 15H-11,12-EETA + H2O <=> 11,12,15-THETA (R07044, EC 1.14.14.1). Catalysed by cytochrome P450 family 2 subfamily J: 110560670, 110560674, 110560675, 110562464, 110562465, 110562466, 110562514.
* 11H-14,15-EETA <=> 11,14,15-THETA. 11H-14,15-EETA + H2O <=> 11,14,15-THETA (R07045, EC 1.14.14.1). Catalysed by cytochrome P450 family 2 subfamily J: 110560670, 110560674, 110560675, 110562464, 110562465, 110562466, 110562514.
* 19(S)-HETE <=> Arachidonate. Arachidonate + [Reduced NADPH---hemoprotein reductase] + Oxygen <=> 19(S)-HETE + [Oxidized NADPH---hemoprotein reductase] + H2O (R07046, EC 1.14.14.1, 1.14.14.80, 1.14.14.-). Catalysed by cytochrome P450 family 2 subfamily E1: 110540184; cytochrome P450 family 2 subfamily J: 110560670, 110560674, 110560675, 110562464, 110562465, 110562466, 110562514; long-chain fatty acid omega-monooxygenase: 110546454; long-chain fatty acid omega-monooxygenase: 110539795, 110539797, 110541278, 110550763.
* 9(10)-EpOME <=> Linoleate. Linoleate + Oxygen + NADPH + H+ <=> 9(10)-EpOME + NADP+ + H2O (R07055, EC 1.14.14.1, 1.14.14.-). Catalysed by cytochrome P450 family 1 subfamily A2: 110558530; cytochrome P450 family 2 subfamily C: 110540047, 110540048, 110540049, 110540723, 110541031, 110541449, 110546312, 110552973, 110554760; cytochrome P450 family 2 subfamily E1: 110540184; cytochrome P450 family 2 subfamily J: 110560670, 110560674, 110560675, 110562464, 110562465, 110562466, 110562514; cytochrome P450 family 3 subfamily A: 110543942, 110544068, 110544433, 110566940, 110566943, 132650676, 132650978, 132651015, 132651152, 132651158, 132651174, 132651235.
* 12(13)-EpOME <=> Linoleate. Linoleate + Oxygen + NADPH + H+ <=> 12(13)-EpOME + NADP+ + H2O (R07056, EC 1.14.14.1, 1.14.14.-). Catalysed by cytochrome P450 family 1 subfamily A2: 110558530; cytochrome P450 family 2 subfamily C: 110540047, 110540048, 110540049, 110540723, 110541031, 110541449, 110546312, 110552973, 110554760; cytochrome P450 family 2 subfamily E1: 110540184; cytochrome P450 family 2 subfamily J: 110560670, 110560674, 110560675, 110562464, 110562465, 110562466, 110562514; cytochrome P450 family 3 subfamily A: 110543942, 110544068, 110544433, 110566940, 110566943, 132650676, 132650978, 132651015, 132651152, 132651158, 132651174, 132651235.
* 1-(1-Alkenyl)-sn-glycero-3-phosphoethanolamine <=> O-1-Alk-1-enyl-2-acyl-sn-glycero-3-phosphoethanolamine. O-1-Alk-1-enyl-2-acyl-sn-glycero-3-phosphoethanolamine + H2O <=> 1-(1-Alkenyl)-sn-glycero-3-phosphoethanolamine + Carboxylate (R07379, EC 3.1.1.4). Catalysed by secretory phospholipase A2: Pla2g2c, Pla2g2f, Pla2g2d, Pla2g2e, Pla2g2a, Pla2g5, Pla2g1b, Pla2g12a, 110556844, Pla2g3, Pla2g12b; phospholipase B1, membrane-associated: Plb1; cytosolic phospholipase A2: Pla2g4a, Pla2g4b, Pla2g4e, Pla2g4d, Pla2g4f; calcium-independent phospholipase A2: Pla2g6; HRAS-like suppressor 3: 110551614.
* 1-(1-Alkenyl)-sn-glycero-3-phosphoethanolamine <=> 1-(1-Alkenyl)-sn-glycerol. 1-(1-Alkenyl)-sn-glycero-3-phosphoethanolamine + H2O <=> 1-(1-Alkenyl)-sn-glycerol + Ethanolamine phosphate (R07380, EC 3.1.4.-). Catalysed by ectonucleotide pyrophosphatase/phosphodiesterase family member 6: Enpp6 (110551689).
* 1-(1-Alkenyl)-sn-glycero-3-phosphoethanolamine <=> 1-(1-Alkenyl)-sn-glycero-3-phosphate. 1-(1-Alkenyl)-sn-glycero-3-phosphoethanolamine + H2O <=> 1-(1-Alkenyl)-sn-glycero-3-phosphate + Ethanolamine (R07388, EC 3.1.4.39). Catalysed by ectonucleotide pyrophosphatase/phosphodiesterase family member 2: Enpp2 (110564523); lysophospholipase D: Gdpd3 (110547979), Gdpd1 (110564078).
* (R)-Lipoate <=> Lipoyl-AMP. ATP + (R)-Lipoate <=> Diphosphate + Lipoyl-AMP (R07770, EC 6.3.1.20). Catalysed by medium-chain acyl-CoA ligase / lipoate-activating enzyme: Acsm1.
* 4-Fluoromuconolactone <=> 2-Maleylacetate. 4-Fluoromuconolactone + H2O <=> 2-Maleylacetate + Hydrofluoric acid (R08121, EC 3.1.1.45). Catalysed by carboxymethylenebutenolidase: Cmbl.
* 9-cis-Retinol <=> 9-cis-Retinal. 9-cis-Retinol + NAD+ <=> 9-cis-Retinal + NADH + H+ (R08382, EC 1.1.1.315). Catalysed by 11-cis-retinol dehydrogenase / 3alpha-hydroxysteroid dehydrogenase: Rdh5.
* 9-cis-Retinal <=> 9-cis-Retinoic acid. 9-cis-Retinal + Oxygen + H2O <=> 9-cis-Retinoic acid + Hydrogen peroxide (R08384, EC 1.2.3.1). Catalysed by aldehyde oxidase: 110559600, 110559602, 110559604, 110559605.
* 9-cis-Retinal <=> 9-cis-Retinoic acid. 9-cis-Retinal + NAD+ + H2O <=> 9-cis-Retinoic acid + NADH + H+ (R08385, EC 1.2.1.36). Catalysed by retinal dehydrogenase: Aldh1a1, 110539717, Aldh1a3, Aldh1a2.
* 9-cis-Retinol <=> 9-cis-Retinal. 9-cis-Retinol + NADP+ <=> 9-cis-Retinal + NADPH + H+ (R08383, EC 1.1.1.-). Catalysed by dehydrogenase/reductase SDR family member 4: 110556512; retinol dehydrogenase 11: Rdh11; retinol dehydrogenase 12: Rdh12.
* 5alpha-Pregnane-3,20-dione <=> Allopregnanolone. 5alpha-Pregnane-3,20-dione + NADPH + H+ <=> Allopregnanolone + NADP+ (R08957, EC 1.1.1.213). Catalysed by aldo-keto reductase family 1 member C3: 110560700.
* Allopregnanolone <=> 5alpha-Pregnane-3alpha,17alpha-diol-20-one. Allopregnanolone + [Reduced NADPH---hemoprotein reductase] + Oxygen <=> 5alpha-Pregnane-3alpha,17alpha-diol-20-one + [Oxidized NADPH---hemoprotein reductase] + H2O (R13213, EC 1.14.14.19). Catalysed by steroid 17alpha-monooxygenase / 17alpha-hydroxyprogesterone deacetylase: 110556807.
* 5alpha-Pregnan-20alpha-ol-3-one <=> 5alpha-Pregnane-3alpha,20alpha-diol. 5alpha-Pregnan-20alpha-ol-3-one + NADPH + H+ <=> 5alpha-Pregnane-3alpha,20alpha-diol + NADP+ (R08960, EC 1.1.1.213). Catalysed by aldo-keto reductase family 1 member C3: 110560700.
* 5alpha-Pregnane-3alpha,20alpha-diol <=> Allopregnanolone. 5alpha-Pregnane-3alpha,20alpha-diol + NADP+ <=> Allopregnanolone + NADPH + H+ (R08959, EC 1.1.1.149). Catalysed by 20alpha/3alpha-hydroxysteroid dehydrogenase / dihydrodiol dehydrogenase: 110539888, 110540933, 110542801, 132649305.
* N-Acetyl-D-galactosamine <=> N-Acetyl-alpha-D-galactosamine 1-phosphate. N-Acetyl-D-galactosamine + ATP <=> N-Acetyl-alpha-D-galactosamine 1-phosphate + ADP (R08967, EC 2.7.1.157). Catalysed by N-acetylgalactosamine kinase: Galk2 (110560161).
* Links Long-chain acyl-CoA and CoA. Long-chain acyl-CoA + H2O <=> Long-chain fatty acid + CoA (R09450, EC 3.1.2.2). Catalysed by acyl-coenzyme A thioesterase 1/2/4: 110541320, 110541321, 110541323, 110541324, 110558884; acyl-coenzyme A thioesterase THEM4: Them4 (110565679); acyl-coenzyme A thioesterase 7: Acot7; acyl-coenzyme A thioesterase THEM5: Them5 (110565676); acyl-coenzyme A thioesterase MBLAC2: Mblac2 (110564715).
* Prostaglandin F2alpha <=> Prostaglandin H2. Thioredoxin + Prostaglandin H2 <=> Thioredoxin disulfide + Prostaglandin F2alpha (R09506, EC 1.11.1.20). Catalysed by prostamide/prostaglandin F2alpha synthase: Prxl2b (110560454).
* FADH2 <=> FAD. FAD + NADPH + H+ <=> FADH2 + NADP+ (R09520, EC 1.5.1.30). Catalysed by biliverdin reductase / flavin reductase: Blvrb.
* Phosphatidylinositol-3,4,5-trisphosphate <=> 1-Phosphatidyl-1D-myo-inositol 3,4-bisphosphate. Phosphatidylinositol-3,4,5-trisphosphate + H2O <=> 1-Phosphatidyl-1D-myo-inositol 3,4-bisphosphate + Orthophosphate (R09827, EC 3.1.3.36, 3.1.3.86). Catalysed by inositol polyphosphate 5-phosphatase INPP5B/F: Inpp5b, Ocrl; phosphatidylinositol-3,4,5-trisphosphate 5-phosphatase 1: Inpp5d (110552950); phosphatidylinositol-3,4,5-trisphosphate 5-phosphatase 2: Inppl1 (110550789); inositol polyphosphate 5-phosphatase INPP5E: Inpp5e; synaptojanin: Synj1, Synj2.
